Carbon fixation in photosynthetic organisms in Lacticaseibacillus paracasei
Subsystem of Lactobacillus paracasei strain RI-210 (Tjmoutinho/Lactobacillus), a genome-scale metabolic model of Lacticaseibacillus paracasei. It holds 3 reactions and 5 genes.
The model file names no subsystems; reactions are grouped by the subsystem or pathway that their identifiers have in BiGG, VMH, KEGG or MetaCyc, so a group may be only a fragment of its pathway.

1. Sedoheptulose 1,7-bisphosphate D-glyceraldehyde-3-phosphate-lyase (rxn01334_c), EC 4.1.2.-, 4.1.2.13
   Sedoheptulose 1,7-bisphosphate <=> Glycerone-phosphate + D-Erythrose4-phosphate  (cytosol)
   Genes: 1597__SBML_DOTjSBML_DOT__peg_._1041 or 1597__SBML_DOTjSBML_DOT__peg_._15

2. Sedoheptulose 1,7-bisphosphate 1-phosphohydrolase (rxn01345_c), EC 3.1.3.11, 3.1.3.37
   H2O + Sedoheptulose 1,7-bisphosphate => Phosphate + Sedoheptulose7-phosphate  (cytosol)
   Genes: 1597__SBML_DOTjSBML_DOT__peg_._2237

3. D-fructose-6-phosphate D-erythrose-4-phosphate-lyase (adding phosphate; acetyl-phosphate-forming) (rxn00548_c), EC 4.1.2.22
   Phosphate + D-fructose-6-phosphate => H2O + Acetylphosphate + D-Erythrose4-phosphate  (cytosol)
   Genes: 1597__SBML_DOTjSBML_DOT__peg_._1328 or 1597__SBML_DOTjSBML_DOT__peg_._621